# De Novo Triacylglycerol Biosynthesis TG(18:0/18:4(6Z,9Z,12Z,15Z)/22:1(13Z)) (SMP0065936, PW066946)

Organism: Mus musculus
Category: Metabolic

## Description
A triglyceride (TG, triacylglycerol, TAG, or triacylglyceride) is an ester derived from glycerol and three fatty acids. Triglycerides are the main constituents of body fat in humans and other animals, as well as vegetable fat. They are also present in the blood to enable the bidirectional transference of adipose fat and blood glucose from the liver, and are a major component of human skin oils (Wikipedia). De novo biosynthesis of triglycerides is also known as the phosphatidic acid pathway, and it is mainly associated with the liver and adipose tissue. All membrane-localized enzymes are coloured dark green in the image. First, dihydroxyacetone phosphate (or glycerone phosphate) from glycolysis is used by the cytosolic enzyme glycerol-3-phosphate dehydrogenase [NAD(+)] to synthesize sn-glycerol 3-phosphate. Second, the mitochondrial outer membrane enzyme glycerol-3-phosphate acyltransferase esterifies an acyl-group to the sn-1 position of sn-glycerol 3-phosphate to form 1-acyl-sn-glycerol 3-phosphate (lysophosphatidic acid or LPA). The next three steps are localized to the endoplasmic reticulum membrane. The enzyme 1-acyl-sn-glycerol-3-phosphate acyltransferase converts LPA into phosphatidic acid (1,2-diacyl-sn-glycerol 3-phosphate) by esterifying an acyl-group to the sn-2 position of the glycerol backbone. Next, magnesium-dependent phosphatidate phosphatase catalyzes the conversion of phosphatidic acid into diacylglycerol. Last, the enzyme diacylglycerol O-acyltransferase synthesizes triacylglycerol from diacylglycerol and a fatty acyl-CoA.

## Proteins
Diacylglycerol O-acyltransferase 1 (Dgat1, Q9Z2A7); Glycerol-3-phosphate acyltransferase 1, mitochondrial (Gpam, Q61586); Phosphatidate phosphatase LPIN1 (Lpin1, Q91ZP3); 1-acyl-sn-glycerol-3-phosphate acyltransferase beta (Agpat2, Q8K3K7); Glycerol-3-phosphate dehydrogenase [NAD(+)], cytoplasmic (Gpd1, P13707)

## Metabolites
Coenzyme A; DG(18:0/18:4(6Z,9Z,12Z,15Z)/0:0); Dihydroxyacetone phosphate; Erucoyl-CoA; Glycerol 3-phosphate; Hydrogen Ion; LPA(18:0/0:0); NAD; NADH; PA(18:0/18:4(6Z,9Z,12Z,15Z)); Phosphate; Stearidonoyl-CoA; Stearoyl-CoA; TG(18:0/18:4(6Z,9Z,12Z,15Z)/22:1(13Z)); Water

## Reactions
1. NADH + Dihydroxyacetone phosphate + Hydrogen Ion => NAD + Glycerol 3-phosphate; catalysed by Glycerol-3-phosphate dehydrogenase [NAD(+)], cytoplasmic (Gpd1)
2. Stearoyl-CoA + Glycerol 3-phosphate => Coenzyme A + LPA(18:0/0:0); catalysed by Glycerol-3-phosphate acyltransferase 1, mitochondrial (Gpam)
3. Transport: LPA(18:0/0:0) [Mitochondrial Outer Membrane] => LPA(18:0/0:0) [Endoplasmic Reticulum Membrane]
4. LPA(18:0/0:0) + Stearidonoyl-CoA => Coenzyme A + PA(18:0/18:4(6Z,9Z,12Z,15Z)); catalysed by 1-acyl-sn-glycerol-3-phosphate acyltransferase beta (Agpat2)
5. Water + PA(18:0/18:4(6Z,9Z,12Z,15Z)) => DG(18:0/18:4(6Z,9Z,12Z,15Z)/0:0) + Phosphate; catalysed by Phosphatidate phosphatase LPIN1 (Lpin1)
6. DG(18:0/18:4(6Z,9Z,12Z,15Z)/0:0) + Erucoyl-CoA => Coenzyme A + TG(18:0/18:4(6Z,9Z,12Z,15Z)/22:1(13Z)); catalysed by Diacylglycerol O-acyltransferase 1 (Dgat1)

## Linked pathways
Glycolysis via Dihydroxyacetone phosphate